Xylene degradation in Listeria monocytogenes serotype 4b str. F2365
Subsystem of 265669.9 (emmamglass/PATHGENN), a genome-scale metabolic model of Listeria monocytogenes serotype 4b str. F2365. It holds 4 reactions and 3 genes.
The model file names no subsystems; reactions are grouped by the subsystem or pathway that their identifiers have in BiGG, VMH, KEGG or MetaCyc, so a group may be only a fragment of its pathway.
Identifiers like lmf:LMOf2365_1173 are KEGG genes, often of other species, which seem to stand in for this genome's matching genes.

- NAD + CoA + Propanal ⇌ NADH + H+ + Propionyl-CoA in the cytosol. Propanal:Nad+ Oxidoreductase (Coa-Acylating) (EC 1.2.1.-, 1.2.1.87), encoded by lmf:LMOf2365_1173.
- 2-Hydroxy-5-methyl-cis,cis-muconate ⇌ 2-Oxo-5-methyl-cis-muconate in the cytosol. 2-Hydroxy-5-Methyl-Cis,Cis-Muconate 2-Oxo-5-Methyl-Cis-Muconate Isomerase (EC 5.3.2.-), encoded by lmf:LMOf2365_2536.
- 4-Methylcatechol + O2 → 2-Hydroxy-5-methyl-cis,cis-muconic semialdehyde + H+ in the cytosol. 4-Methylcatechol:oxygen 2,3-oxidoreductase(decyclizing) (EC 1.13.11.2), encoded by lmf:LMOf2365_0677.
- 3-Methylcatechol + O2 → 2-Hydroxy-6-oxo-hept-2,4-dienoate + H+ in the cytosol. 3-Methylcatechol:oxygen 2,3-oxidoreductase(decyclizing) (EC 1.13.11.2), encoded by lmf:LMOf2365_0677.

Genes: lmf:LMOf2365_1173, lmf:LMOf2365_2536, lmf:LMOf2365_0677